Organism: Homo sapiens
Category: Metabolic

Description:
A triglyceride (TG, triacylglycerol, TAG, or triacylglyceride) is an ester derived from glycerol and three fatty acids. Triglycerides are the main constituents of body fat in humans and other animals, as well as vegetable fat. They are also present in the blood to enable the bidirectional transference of adipose fat and blood glucose from the liver, and are a major component of human skin oils. (Wikipedia) De novo biosynthesis of triglycerides is also known as the phosphatidic acid pathway, and it is mainly associated with the liver and adipose tissue. All membrane-localized enzymes are coloured dark green in the image. First, dihydroxyacetone phosphate (or glycerone phosphate) from glycolysis is used by the cytosolic enzyme glycerol-3-phosphate dehydrogenase [NAD(+)] to synthesize sn-glycerol 3-phosphate. Second, the mitochondrial outer membrane enzyme glycerol-3-phosphate acyltransferase esterifies an acyl-group to the sn-1 position of sn-glycerol 3-phosphate to form 1-acyl-sn-glycerol 3-phosphate (lysophosphatidic acid or LPA). The next three steps are localized to the endoplasmic reticulum membrane. The enzyme 1-acyl-sn-glycerol-3-phosphate acyltransferase converts LPA into phosphatidic acid (1,2-diacyl-sn-glycerol 3-phosphate) by esterifying an acyl-group to the sn-2 position of the glycerol backbone. Next, magnesium-dependent phosphatidate phosphatase catalyzes the conversion of phosphatidic acid into diacylglycerol. Last, the enzyme diacylglycerol O-acyltransferase synthesizes triacylglycerol from diacylglycerol and a fatty acyl-CoA.

Proteins:
Glycerol-3-phosphate acyltransferase 1, mitochondrial (GPAM, Q9HCL2); Glycerol-3-phosphate dehydrogenase [NAD(+)], cytoplasmic (GPD1, P21695); 1-acyl-sn-glycerol-3-phosphate acyltransferase alpha (AGPAT1, Q99943); Diacylglycerol O-acyltransferase 1 (DGAT1, O75907); Phosphatidate phosphatase LPIN1 (LPIN1, Q14693)

Metabolites:
Coenzyme A; DG(18:0/22:0/0:0); Dihydroxyacetone phosphate; Docosanoyl-CoA; Glycerol 3-phosphate; Hydrogen Ion; LPA(18:0/0:0); NAD; NADH; PA(18:0/22:0); Phosphate; Stearoyl-CoA; TG(18:0/22:0/24:0); Tetracosanoyl-CoA; Water

Steps:
1. NADH + Dihydroxyacetone phosphate + Hydrogen Ion => NAD + Glycerol 3-phosphate; enzyme: Glycerol-3-phosphate dehydrogenase [NAD(+)], cytoplasmic (GPD1)
2. Stearoyl-CoA + Glycerol 3-phosphate => Coenzyme A + LPA(18:0/0:0); enzyme: Glycerol-3-phosphate acyltransferase 1, mitochondrial (GPAM)
3. LPA(18:0/0:0) + Docosanoyl-CoA => Coenzyme A + PA(18:0/22:0); enzyme: 1-acyl-sn-glycerol-3-phosphate acyltransferase alpha (AGPAT1)
4. Water + PA(18:0/22:0) => DG(18:0/22:0/0:0) + Phosphate; enzyme: Phosphatidate phosphatase LPIN1 (LPIN1)
5. Tetracosanoyl-CoA + DG(18:0/22:0/0:0) => Coenzyme A + TG(18:0/22:0/24:0); enzyme: Diacylglycerol O-acyltransferase 1 (DGAT1)

Linked pathways:
Glycolysis via Dihydroxyacetone phosphate

References:
PMID 18238778, PMID 21873652, PMID 16214399, PMID 8944226, PMID 24549054, PMID 7772607, PMID 14702039, PMID 17974005

Pathway: De Novo Triacylglycerol Biosynthesis TG(18:0/22:0/24:0) (SMP0018350, PW019225)